EMBL GEMs Rhodococcus fascians D188: Glyoxylate Metabolism
Organism: Rhodococcus fascians D188
3 reactions and 6 genes.
The model file names no subsystems; reactions are grouped by the subsystem or pathway that their identifiers have in BiGG, VMH, KEGG or MetaCyc, so a group may be only a fragment of its pathway.

1. Glycerate kinase, EC 2.7.1.31
   ATP + (R)-Glycerate -> 3-Phospho-D-glycerate + ADP + H+  (cytosol)
   Genes: WP_027496297.1 or WP_032382919.1 or WP_032383267.1

2. Glycolate dehydrogenase (NAD), EC 1.1.1.79
   Glyoxylate + H+ + NADH -> Glycolate + NAD+  (cytosol)
   Genes: WP_032381711.1 or WP_032383346.1 or WP_032383798.1

3. Glycolate dehydrogenase (NADP), EC 1.1.1.79
   Glyoxylate + H+ + NADPH -> Glycolate + NADP+  (cytosol)
   Genes: WP_032383346.1

Genes: WP_027496297.1, WP_032382919.1, WP_032383267.1, WP_032381711.1, WP_032383346.1, WP_032383798.1